GCF_964251365.1 (pascalaldo/bigg_models_data): Inorganic Ion Transport and Metabolism
Organism: an organism or community that the file does not name
25 reactions and 19 genes.
The model file names no subsystems; reactions are grouped by the subsystem or pathway that their identifiers have in BiGG, VMH, KEGG or MetaCyc, so a group may be only a fragment of its pathway.

- Calcium [cytosol] + Sodium [periplasm] <=> Calcium [periplasm] + Sodium [cytosol]. Calcium / sodium antiporter (1:1), encoded by CLOINNGCF_964251365_19125.
- Cadmium [periplasm] => Cadmium [cytosol]. Cadmium (+2) transport in via permease (no H+), encoded by CLOINNGCF_964251365_13815.
- ATP [cytosol] + Fe2+ [periplasm] + H2O [cytosol] => ADP [cytosol] + Fe2+ [cytosol] + H+ [cytosol] + Phosphate [cytosol]. Iron (II) transport via ABC system (periplasm), encoded by CLOINNGCF_964251365_02450 or CLOINNGCF_964251365_06740.
- Fe2+ [periplasm] => Fe2+ [cytosol]. Iron (+2) transport in via permease (no H+), encoded by CLOINNGCF_964251365_13815.
- 4 Fe2+ + 4 H+ + O2 => 4 Iron (Fe3+) + 2 H2O in the periplasm. Ferroxidase (EC 1.16.3.1), no gene assigned.
- ATP [cytosol] + Iron (Fe3+) [periplasm] + H2O [cytosol] => ADP [cytosol] + Iron (Fe3+) [cytosol] + H+ [cytosol] + Phosphate [cytosol]. Iron (III) transport via ABC system (periplasm to cytoplasm) (EC 3.6.3.30), encoded by CLOINNGCF_964251365_14770.
- Hydrogen sulfide + 2 O2 => 2 H+ + Sulfate in the cytosol. Hydrogen sulfide oxidation, spontaneous (no gene).
- ATP [cytosol] + H2O [cytosol] + Magnesium [periplasm] => ADP [cytosol] + H+ [cytosol] + Magnesium [cytosol] + Phosphate [cytosol]. Magnesium (Mg+2) ABC transporter (ubtake, periplasm) (EC 3.6.3.2), encoded by CLOINNGCF_964251365_05945.
- Manganese [periplasm] => Manganese [cytosol]. Manganese transport in via permease (no H+), encoded by CLOINNGCF_964251365_13815.
- ATP [cytosol] + H2O [cytosol] + Manganese [periplasm] => ADP [cytosol] + H+ [cytosol] + Manganese [cytosol] + Phosphate [cytosol]. Manganese Mn2 transport via ABC system periplasm (EC 3.6.3.35), encoded by CLOINNGCF_964251365_04695.
- Ammonium [periplasm] <=> Ammonium [cytosol]. Ammonia reversible transport (periplasm), spontaneous (no gene).
- O2 [periplasm] <=> O2 [cytosol]. O2 transport via diffusion (periplasm), spontaneous (no gene).
- ATP [cytosol] + H2O [cytosol] + Phosphate [periplasm] => ADP [cytosol] + H+ [cytosol] + 2 Phosphate [cytosol]. Phosphate transport via ABC system (uptake, periplasm) (EC 3.6.3.27), encoded by CLOINNGCF_964251365_05080.
- ATP [cytosol] + H2O [cytosol] + Selenate [periplasm] => ADP [cytosol] + H+ [cytosol] + Phosphate [cytosol] + Selenate [cytosol]. Selenatenate transport via ABC system (periplasm), encoded by CLOINNGCF_964251365_03880 or CLOINNGCF_964251365_11335 or CLOINNGCF_964251365_15800.
- Menaquinol 8 + Selenate => H2O + Menaquinone 8 + Selenite in the cytosol. Selenate reductase, encoded by CLOINNGCF_964251365_03300.
- 2 H+ [periplasm] + Selenate [periplasm] => 2 H+ [cytosol] + Selenate [cytosol]. Selenate transport via proton symport (periplasm), encoded by CLOINNGCF_964251365_15800.
- ATP [cytosol] + Co2+ [cytosol] + H2O [cytosol] => ADP [cytosol] + Co2+ [periplasm] + H+ [cytosol] + Phosphate [cytosol]. Cobalt (Co+2) ABC transporter (periplasm), encoded by CLOINNGCF_964251365_20670.
- Co2+ [periplasm] => Co2+ [cytosol]. Cobalt transport in via permease (no H+), encoded by CLOINNGCF_964251365_13815.
- ATP [cytosol] + Co2+ [periplasm] + H2O [cytosol] => ADP [cytosol] + Co2+ [cytosol] + H+ [cytosol] + Phosphate [cytosol]. Cobalt II transport via ABC system periplasm I, encoded by CLOINNGCF_964251365_20670.
- ATP [cytosol] + H2O [cytosol] + Potassium [periplasm] => ADP [cytosol] + H+ [cytosol] + Potassium [cytosol] + Phosphate [cytosol]. Potassium ABC transporter (periplasm) (EC 3.6.3.10, 3.6.3.12), encoded by CLOINNGCF_964251365_06285 or CLOINNGCF_964251365_06330 or (CLOINNGCF_964251365_06330 and CLOINNGCF_964251365_06335).
- H+ [periplasm] + Potassium [cytosol] => H+ [cytosol] + Potassium [periplasm]. Potassium transport out via proton antiport (periplasm), encoded by CLOINNGCF_964251365_02245.
- ATP [cytosol] + H2O [cytosol] + Zinc [cytosol] => ADP [cytosol] + H+ [cytosol] + Phosphate [cytosol] + Zinc [periplasm]. Zinc (Zn+2) ABC transporter, efflux (periplasm) (EC 3.6.3.5), encoded by CLOINNGCF_964251365_09020.
- Zinc [periplasm] => Zinc [cytosol]. Zinc transport in via permease (no H+), encoded by CLOINNGCF_964251365_13815.
- ATP [cytosol] + H2O [cytosol] + Zinc [periplasm] => ADP [cytosol] + H+ [cytosol] + Phosphate [cytosol] + Zinc [cytosol]. Zinc (Zn+2) transport via ABC system (periplasm) (EC 3.6.3.5), encoded by CLOINNGCF_964251365_04695 or CLOINNGCF_964251365_13685.
Boundary reactions, extracellular space, both ways: Selenite.